Organism: Homo sapiens
Category: Metabolic

Description:
A triglyceride (TG, triacylglycerol, TAG, or triacylglyceride) is an ester derived from glycerol and three fatty acids. Triglycerides are the main constituents of body fat in humans and other animals, as well as vegetable fat. They are also present in the blood to enable the bidirectional transference of adipose fat and blood glucose from the liver, and are a major component of human skin oils. (Wikipedia) De novo biosynthesis of triglycerides is also known as the phosphatidic acid pathway, and it is mainly associated with the liver and adipose tissue. All membrane-localized enzymes are coloured dark green in the image. First, dihydroxyacetone phosphate (or glycerone phosphate) from glycolysis is used by the cytosolic enzyme glycerol-3-phosphate dehydrogenase [NAD(+)] to synthesize sn-glycerol 3-phosphate. Second, the mitochondrial outer membrane enzyme glycerol-3-phosphate acyltransferase esterifies an acyl-group to the sn-1 position of sn-glycerol 3-phosphate to form 1-acyl-sn-glycerol 3-phosphate (lysophosphatidic acid or LPA). The next three steps are localized to the endoplasmic reticulum membrane. The enzyme 1-acyl-sn-glycerol-3-phosphate acyltransferase converts LPA into phosphatidic acid (1,2-diacyl-sn-glycerol 3-phosphate) by esterifying an acyl-group to the sn-2 position of the glycerol backbone. Next, magnesium-dependent phosphatidate phosphatase catalyzes the conversion of phosphatidic acid into diacylglycerol. Last, the enzyme diacylglycerol O-acyltransferase synthesizes triacylglycerol from diacylglycerol and a fatty acyl-CoA.

Reactions:
1. NADH + Dihydroxyacetone phosphate + Hydrogen Ion => NAD + Glycerol 3-phosphate; catalysed by Glycerol-3-phosphate dehydrogenase [NAD(+)], cytoplasmic (GPD1)
2. Isoeicosanoyl-CoA + Glycerol 3-phosphate => Coenzyme A + LPA(i-20:0/0:0); catalysed by Glycerol-3-phosphate acyltransferase 1, mitochondrial (GPAM)
3. LPA(i-20:0/0:0) + Lauroyl-CoA => Coenzyme A + PA(i-20:0/12:0); catalysed by 1-acyl-sn-glycerol-3-phosphate acyltransferase alpha (AGPAT1)
4. Water + PA(i-20:0/12:0) => DG(i-20:0/12:0/0:0) + Phosphate; catalysed by Phosphatidate phosphatase LPIN1 (LPIN1)
5. Anteisotridecanoyl-CoA + DG(i-20:0/12:0/0:0) => Coenzyme A + TG(i-20:0/12:0/a-13:0); catalysed by Diacylglycerol O-acyltransferase 1 (DGAT1)

Linked pathways:
Glycolysis via Dihydroxyacetone phosphate

Proteins:
Glycerol-3-phosphate acyltransferase 1, mitochondrial (GPAM, Q9HCL2); Glycerol-3-phosphate dehydrogenase [NAD(+)], cytoplasmic (GPD1, P21695); 1-acyl-sn-glycerol-3-phosphate acyltransferase alpha (AGPAT1, Q99943); Diacylglycerol O-acyltransferase 1 (DGAT1, O75907); Phosphatidate phosphatase LPIN1 (LPIN1, Q14693)

Metabolites:
Anteisotridecanoyl-CoA; Coenzyme A; DG(i-20:0/12:0/0:0); Dihydroxyacetone phosphate; Glycerol 3-phosphate; Hydrogen Ion; Isoeicosanoyl-CoA; LPA(i-20:0/0:0); Lauroyl-CoA; NAD; NADH; PA(i-20:0/12:0); Phosphate; TG(i-20:0/12:0/a-13:0); Water

References:
PMID 18238778, PMID 21873652, PMID 16214399, PMID 8944226, PMID 24549054, PMID 7772607, PMID 14702039, PMID 17974005

Pathway: De Novo Triacylglycerol Biosynthesis TG(i-20:0/12:0/a-13:0) (SMP0039879, PW040783)